One subsystem of blankName (saracardoso/Metabolic_Models), a genome-scale metabolic model of Homo sapiens: 118 reactions and 159 genes.

1. MAR03965, EC 3.6.1.23
   dUDP + H2O => dUMP + H+ + Pi  (cytosol)
   Genes: DUT

2. MAR03968, EC 2.7.4.9
   ADP + dUDP <=> ATP + dUMP  (cytosol)
   Genes: DTYMK

3. MAR03966, EC 3.6.1.19
   ATP + H2O => AMP + H+ + PPi  (mitochondria)
   Genes: ITPA

4. MAR03967, EC 2.7.4.14
   CDP + GDP <=> CMP + GTP  (cytosol)
   Genes: CMPK1

5. MAR03999, EC 3.6.1.5
   ADP + H2O => AMP + H+ + Pi  (extracellular)
   Genes: ENTPD1 or ENTPD3 or ENTPD8
   Evidence: PMID 11278936 Closed in the default model.

6. MAR04024, EC 2.7.4.14, 2.7.4.25
   ADP + CDP <=> ATP + CMP  (cytosol)
   Genes: CMPK1
   Evidence: PMID 10462544, 11912132, 132087, 7581800, 8867780

7. MAR04026, EC 2.7.4.14
   ADP + CDP <=> ATP + CMP  (mitochondria)
   Genes: CMPK2
   Evidence: PMID 10462544, 11912132, 132087, 7581800, 8867780

8. MAR04054, EC 2.7.1.21
   ATP + thymidine => ADP + dTMP + H+  (cytosol)
   Genes: TK1
   Evidence: PMID 1063125, 14519855, 3457791

9. MAR04061, EC 3.6.1.39, 3.6.1.5
   H2O + UTP => H+ + Pi + UDP  (extracellular)
   Genes: ENTPD1 or ENTPD3 or ENTPD8
   Evidence: PMID 15652174, 16752921, 17095758

10. MAR04083
   adenosine + ATP => ADP + AMP + H+  (mitochondria)
   Genes: ADK or DCK

11. MAR04136, EC 3.6.5.1, 3.6.5.2, 3.6.5.3, 3.6.5.4, 3.6.5.5, 3.6.5.6
   GTP + H2O => GDP + H+ + Pi  (extracellular)
   Genes: ENTPD2 or DNM2 or DNM1L or EEF1A2 or DNM1 or ENTPD1 or EFL1 or EEF1A1 or GFM2 or EEF2 or ENTPD3 or GFM1 or CANT1 or TUFM or ENTPD5 or ENTPD8 or ENTPD4 or ENTPD6 or DNM3
   Evidence: PMID 15652174, 16752921, 17095758

12. MAR04180, EC 2.7.1.48
   ATP + cytidine => ADP + CMP + H+  (cytosol)
   Genes: UCK1 or UCK2 or UCKL1
   Evidence: PMID 132087, 64250

13. MAR04185, EC 2.7.7.4
   ATP + H+ + sulfate => adenylyl sulfate + PPi  (cytosol)
   Genes: PAPSS1 or PAPSS2
   Evidence: PMID 10679223 Closed in the default model.

14. MAR04186, EC 2.7.1.25
   adenylyl sulfate + ATP => ADP + H+ + PAPS  (cytosol)
   Genes: PAPSS1 or PAPSS2
   Evidence: PMID 10679223, 11931637

15. MAR04342, EC 3.6.1.5, 3.6.1.6
   H2O + IDP => H+ + IMP + Pi  (extracellular)
   Genes: ENTPD2 or ENTPD1 or ENTPD3 or CANT1 or ENTPD5 or ENTPD8 or ENTPD4 or ENTPD6
   Evidence: PMID 15652174, 16752921, 17095758 Closed in the default model.

16. MAR04344, EC 1.3.1.1
   5,6-Dihydrouracil + NAD+ => H+ + NADH + uracil  (cytosol)
   Evidence: PMID 1260500 Closed in the default model.

17. MAR04680, EC 2.4.2.3
   2-deoxy-D-ribose-1-phosphate + uracil <=> deoxyuridine + Pi  (cytosol)
   Genes: UPP2 or UPP1
   Evidence: PMID 14038100, 14156740, 6198074, 7838140

18. MAR04641, EC 2.7.1.21
   ATP + deoxyuridine => ADP + dUMP + H+  (cytosol)
   Genes: TK1
   Evidence: PMID 1063125, 16630572, 3457791

19. MAR04483, EC 2.7.1.21
   ATP + thymidine => ADP + dTMP + H+  (mitochondria)
   Genes: TK2
   Evidence: PMID 1063125, 14519855, 3457791

20. MAR04516, EC 3.6.1.12
   dCDP + H2O => dCMP + H+ + Pi  (cytosol)
   Genes: DCTPP1
   Evidence: PMID 6121703

21. MAR04507, EC 3.5.4.12
   dCMP + H2O => dUMP + NH3  (cytosol)
   Genes: DCTD
   Evidence: PMID 8448179

22. MAR08450, EC 2.7.4.14
   dCDP + dGDP <=> dCMP + dGTP  (cytosol)
   Genes: CMPK1

23. MAR08452, EC 2.7.4.14
   2 dCDP <=> dCMP + dCTP  (cytosol)
   Genes: CMPK1

24. MAR08454, EC 2.7.4.14
   dADP + dCDP <=> dATP + dCMP  (cytosol)
   Genes: CMPK1

25. MAR07160, EC 2.7.7.7
   0.3 dATP + 0.2 dCTP + 0.2 dGTP + 0.3 dTTP => DNA + PPi  (cytosol)
   Genes: (POLE4 and POLE3) or (POLD1 and POLD3 and POLD2 and POLD4) or (POLA2 and POLA1) or (POLA2 and POLD1 and POLD3 and POLE2 and POLA1 and POLD2 and POLE4 and POLE3 and POLD4 and POLE) or REV3L or POLQ or POLB or POLI or RFC5 or TENT4A or POLK or POLM or POLN or MYBBP1A or POLG or POLL or POLH or POLG2

26. MAR07163, EC 3.1.11.2
   DNA + H2O => 0.3 dAMP + 0.2 dCMP + 0.2 dGMP + 0.3 dTMP + H+  (cytosol)
   Genes: (RAD1 and RAD9A) or ATRIP or TREX2 or TREX1

27. MAR08456, EC 2.7.4.14
   dCDP + UDP <=> dCMP + UTP  (cytosol)
   Genes: CMPK1

28. MAR08463, EC 2.7.4.14
   CDP + dCDP <=> CTP + dCMP  (cytosol)
   Genes: CMPK1

29. MAR07161, EC 2.7.7.6, 2.7.7.19, 2.7.7.52
   0.18 ATP + 0.3 CTP + 0.34 GTP + 0.18 UTP => PPi + RNA  (cytosol)
   Genes: (POLR3G or POLR3GL) and (PAPOLA or PAPOLG or TENT2 or PAPOLB) and (TUT7 or TUT4 or TUT1) and POLR2J and POLR3B and POLR2B and POLR3E and POLR1H and POLR1A and POLR2E and POLRMT and POLR2F and POLR3H and POLR2C and POLR2I and MTPAP and POLR1B and POLR3F and POLR1E and POLR2D and POLR2K and POLR3A and POLR3K and POLR2H and POLR2G and POLR3D and POLR1C and POLR2L and POLR2A and POLR3C and POLR1D Closed in the default model.

30. MAR07164, EC 3.1.11.2
   H2O + RNA => 0.18 AMP + 0.3 CMP + 0.34 GMP + H+ + 0.18 UMP  (cytosol)
   Genes: (RAD1 and RAD9A) or ATRIP or TREX2 or TREX1

31. MAR07863, EC 2.7.4.14
   CDP + UDP <=> CTP + UMP  (cytosol)
   Genes: CMPK1

32. MAR08465, EC 2.7.4.14
   2 CDP <=> CMP + CTP  (cytosol)
   Genes: CMPK1

33. MAR07865, EC 2.7.4.14
   2 UDP <=> UMP + UTP  (cytosol)
   Genes: CMPK1

34. MAR07867, EC 2.7.4.14
   GDP + UDP <=> GTP + UMP  (cytosol)
   Genes: CMPK1

35. MAR07869, EC 2.7.4.14
   dADP + UDP <=> dATP + UMP  (cytosol)
   Genes: CMPK1

36. MAR08469, EC 2.7.4.14
   CDP + dADP <=> CMP + dATP  (cytosol)
   Genes: CMPK1

37. MAR07871, EC 2.7.4.14
   dCDP + UDP <=> dCTP + UMP  (cytosol)
   Genes: CMPK1

38. MAR08471, EC 2.7.4.14
   CDP + dCDP <=> CMP + dCTP  (cytosol)
   Genes: CMPK1

39. MAR07873, EC 2.7.4.14
   dGDP + UDP <=> dGTP + UMP  (cytosol)
   Genes: CMPK1

40. MAR08448, EC 2.7.4.14
   CDP + dGDP <=> CMP + dGTP  (cytosol)
   Genes: CMPK1

41. MAR08467, EC 2.7.4.14
   CDP + UDP <=> CMP + UTP  (cytosol)
   Genes: CMPK1

42. MAR04601, EC 2.7.1.113
   ATP + deoxyguanosine => ADP + dGMP + H+  (mitochondria)
   Genes: DGUOK
   Evidence: PMID 15748706

43. MAR04633, EC 2.7.1.76
   ATP + deoxyadenosine => ADP + dAMP + H+  (cytosol)
   Genes: ADA
   Evidence: PMID 11812127, 202960

44. MAR04806, EC 2.1.2.2
   10-formyl-THF + GAR => H+ + N-formyl-GAR + THF  (cytosol)
   Genes: GART
   Evidence: PMID 11381136, 4084560, 9265631

45. MAR05394, EC 3.5.4.15
   guanosine + H2O => NH3 + xanthosine  (cytosol)
   Evidence: PMID 10348987, 14725335 Closed in the default model.

46. MAR07162, EC 2.7.7.8
   0.18 ADP + 0.3 CDP + 0.34 GDP + 0.18 UDP => Pi + RNA  (cytosol)
   Genes: (POLR3G or POLR3GL) and (PAPOLA or PAPOLG or TENT2 or PAPOLB) and (TUT7 or TUT4 or TUT1) and POLR2J and POLR3B and POLR2B and POLR3E and POLR1H and POLR1A and POLR2E and POLRMT and POLR2F and POLR3H and POLR2C and POLR2I and MTPAP and POLR1B and POLR3F and POLR1E and POLR2D and POLR2K and POLR3A and POLR3K and POLR2H and POLR2G and POLR3D and POLR1C and POLR2L and POLR2A and POLR3C and POLR1D

47. MAR07713, EC 3.1.3.5
   AMP + H2O => adenosine + Pi  (lysosome)
   Genes: NT5C2 or NT5C1A or NT5C3A or NT5C or NT5E or NT5C3B or NT5C1B or NT5M or NT5C1B-RDH14

48. MAR07716, EC 3.1.3.5
   H2O + UMP => Pi + uridine  (lysosome)
   Genes: NT5C2 or NT5C1A or NT5C3A or NT5C or NT5E or NT5C3B or NT5C1B or NT5M or NT5C1B-RDH14

49. MAR07721, EC 3.1.3.5
   CMP + H2O => cytidine + Pi  (lysosome)
   Genes: NT5C2 or NT5C1A or NT5C3A or NT5C or NT5E or NT5C3B or NT5C1B or NT5M or NT5C1B-RDH14

50. MAR07725, EC 3.1.3.-
   dTMP + H2O => Pi + thymidine  (lysosome)
   Genes: NT5C2 or NT5C1A or NT5C3A or NT5C or NT5E or NT5C3B or NT5C1B or NT5M or NT5C1B-RDH14

51. MAR07728, EC 3.1.3.5
   GMP + H2O => guanosine + Pi  (lysosome)
   Genes: NT5C2 or NT5C1A or NT5C3A or NT5C or NT5E or NT5C3B or NT5C1B or NT5M or NT5C1B-RDH14

52. MAR07800, EC 2.7.4.3
   ADP + GDP <=> AMP + GTP  (cytosol)
   Genes: AK5

53. MAR07801, EC 2.7.4.10
   ADP + GDP <=> AMP + GTP  (mitochondria)
   Genes: AK3

54. MAR07802, EC 2.7.4.3
   2 dADP => dAMP + dATP  (cytosol)
   Genes: AK5 Closed in the default model.

55. MAR07866, EC 2.7.4.14
   2 UDP <=> UMP + UTP  (nucleus)
   Genes: CMPK1

56. MAR07864, EC 2.7.4.14
   CDP + UDP <=> CTP + UMP  (nucleus)
   Genes: CMPK1

57. MAR07885, EC 2.7.4.6
   ADP + CTP <=> ATP + CDP  (nucleus)
   Genes: NME1-NME2 or NME1 or NME2

58. MAR08449, EC 2.7.4.14
   CDP + dGDP <=> CMP + dGTP  (nucleus)
   Genes: CMPK1

59. MAR07874, EC 2.7.4.14
   dGDP + UDP <=> dGTP + UMP  (nucleus)
   Genes: CMPK1

60. MAR07888, EC 2.7.4.6
   ADP + dGTP <=> ATP + dGDP  (nucleus)
   Genes: NME1-NME2 or NME1 or NME2

61. MAR08451, EC 2.7.4.14
   dCDP + dGDP <=> dCMP + dGTP  (nucleus)
   Genes: CMPK1

62. MAR08453, EC 2.7.4.14
   2 dCDP <=> dCMP + dCTP  (nucleus)
   Genes: CMPK1

63. MAR08455, EC 2.7.4.14
   dADP + dCDP <=> dATP + dCMP  (nucleus)
   Genes: CMPK1

64. MAR07870, EC 2.7.4.14
   dADP + UDP <=> dATP + UMP  (nucleus)
   Genes: CMPK1

65. MAR07892, EC 2.7.4.6
   ADP + dATP <=> ATP + dADP  (nucleus)
   Genes: NME1-NME2 or NME1 or NME2

66. MAR08470, EC 2.7.4.14
   CDP + dADP <=> CMP + dATP  (nucleus)
   Genes: CMPK1

67. MAR07868, EC 2.7.4.14
   GDP + UDP <=> GTP + UMP  (nucleus)
   Genes: CMPK1

68. MAR07872, EC 2.7.4.14
   dCDP + UDP <=> dCTP + UMP  (nucleus)
   Genes: CMPK1

69. MAR07891, EC 2.7.4.6
   ADP + dCTP <=> ATP + dCDP  (nucleus)
   Genes: NME1-NME2 or NME1 or NME2

70. MAR08457, EC 2.7.4.14
   dCDP + UDP <=> dCMP + UTP  (nucleus)
   Genes: CMPK1

71. MAR08459, EC 2.7.4.14
   ADP + dCDP <=> ATP + dCMP  (nucleus)
   Genes: CMPK1

72. MAR08460, EC 2.7.4.14
   CDP + dCDP <=> CTP + dCMP  (nucleus)
   Genes: CMPK1

73. MAR08466, EC 2.7.4.14
   2 CDP <=> CMP + CTP  (nucleus)
   Genes: CMPK1

74. MAR08462, EC 2.7.4.14
   dCDP + GDP <=> dCMP + GTP  (nucleus)
   Genes: CMPK1

75. MAR08478, EC 2.7.1.74
   ADP + dCMP + H+ <=> ATP + deoxycytidine  (nucleus)
   Genes: DCK

76. MAR08479, EC 2.7.1.74
   dCMP + H+ + UDP <=> deoxycytidine + UTP  (nucleus)
   Genes: DCK

77. MAR08480, EC 3.5.4.5
   deoxycytidine + H2O => deoxyuridine + NH3  (nucleus)
   Genes: AICDA Closed in the default model.

78. MAR07884, EC 2.7.4.6
   ADP + UTP <=> ATP + UDP  (nucleus)
   Genes: NME1-NME2 or NME1 or NME2

79. MAR08468, EC 2.7.4.14
   CDP + UDP <=> CMP + UTP  (nucleus)
   Genes: CMPK1

80. MAR08472, EC 2.7.4.14
   CDP + dCDP <=> CMP + dCTP  (nucleus)
   Genes: CMPK1

81. MAR07876, EC 2.7.4.14
   ADP + UDP <=> ATP + UMP  (nucleus)
   Genes: CMPK1

82. MAR08458, EC 2.7.4.14
   ADP + CDP <=> ATP + CMP  (nucleus)
   Genes: CMPK1

83. MAR08464, EC 2.7.4.14
   CDP + GDP <=> CMP + GTP  (nucleus)
   Genes: CMPK1

84. MAR07875, EC 2.7.4.14
   ADP + UDP <=> ATP + UMP  (mitochondria)
   Genes: CMPK2

85. MAR07717
   H2O + UMP => Pi + uridine  (mitochondria)
   Genes: NT5C2 or NT5C1A or NT5C3A or NT5C or NT5E or NT5C3B or NT5C1B or NT5M or NT5C1B-RDH14

86. MAR07878, EC 2.7.4.6
   ADP + dITP <=> ATP + dIDP  (cytosol)
   Genes: NME1-NME2 or NME3 or NME4 or NME5 or NME7 or NME6 or NME1 or NME2

87. MAR07879, EC 3.6.1.19
   dITP + H2O => dIMP + H+ + PPi  (cytosol)
   Genes: ITPA

88. MAR07880, EC 3.1.3.-
   dIMP + H2O => deoxyinosine + Pi  (cytosol)
   Genes: NT5C

89. MAR07881, EC 2.7.4.6
   ADP + dITP <=> ATP + dIDP  (nucleus)
   Genes: NME1-NME2 or NME1 or NME2

90. MAR07882, EC 2.7.4.6
   ADP + GTP <=> ATP + GDP  (nucleus)
   Genes: NME1-NME2 or NME1 or NME2

91. MAR07883, EC 2.7.4.6
   ADP + UTP <=> ATP + UDP  (mitochondria)
   Genes: NME1-NME2 or NME3 or NME4 or NME5 or NME7 or AK9 or NME6 or NME1 or NME2

92. MAR07886, EC 2.7.4.6
   ADP + dTTP <=> ATP + dTDP  (mitochondria)
   Genes: NME1-NME2 or NME3 or NME4 or NME5 or NME7 or AK9 or NME6 or NME1 or NME2

93. MAR07887, EC 2.7.4.6
   ADP + dTTP <=> ATP + dTDP  (nucleus)
   Genes: NME1-NME2 or NME1 or NME2

94. MAR07889, EC 2.7.4.6
   ADP + dUTP <=> ATP + dUDP  (nucleus)
   Genes: NME1-NME2 or NME1 or NME2

95. MAR07890, EC 2.7.4.6
   ADP + dCTP <=> ATP + dCDP  (mitochondria)
   Genes: NME1-NME2 or NME3 or NME4 or NME5 or NME7 or AK9 or NME6 or NME1 or NME2

96. MAR07893, EC 2.7.4.6
   ADP + ITP <=> ATP + IDP  (nucleus)
   Genes: NME1-NME2 or NME1 or NME2

97. MAR08083, EC 3.1.4.35
   cGMP + H2O => GMP + H+  (nucleus)
   Genes: PDE4A or PDE8A or PDE6C or PDE4C or PDE10A or PDE8B or PDE4D or PDE1A or PDE1B or PDE11A or PDE6A or PDE6B or IL18BP or PDE5A or PDE6H or PDE3B or PDE1C or PDE6D or PDE9A or PDE7B or PDE3A or PDE4B or PDE6G or PDE2A or PDE7A Closed in the default model.

98. MAR08085, EC 3.1.4.17
   cGMP + H2O => GMP + H+  (Golgi apparatus)
   Genes: PDE4A or PDE8A or PDE6C or PDE4C or PDE10A or PDE8B or PDE4D or PDE1A or PDE1B or PDE11A or PDE6A or PDE6B or IL18BP or PDE5A or PDE6H or PDE3B or PDE1C or PDE6D or PDE9A or PDE7B or PDE3A or PDE4B or PDE6G or PDE2A or PDE7A Closed in the default model.

99. MAR08087, EC 3.1.4.17
   cAMP + H2O => AMP + H+  (Golgi apparatus)
   Genes: PDE4A or PDE8A or PDE6C or PDE4C or PDE10A or PDE8B or PDE4D or PDE1A or PDE1B or PDE11A or PDE6A or PDE6B or IL18BP or PDE5A or PDE6H or PDE3B or PDE1C or PDE6D or PDE9A or PDE7B or PDE3A or PDE4B or PDE6G or PDE2A or PDE7A Closed in the default model.

100. MAR08443, EC 3.6.1.13
   ADP-glucose + H2O => AMP + glucose-1-phosphate + 2 H+  (cytosol)
   Genes: NUDT5 or ADPRM or NUDT9

101. MAR08444, EC 3.6.1.13
   ADP-mannose + H2O => AMP + 2 H+ + mannose-1-phosphate  (cytosol)
   Genes: NUDT5 or ADPRM or NUDT9

102. MAR08445
   ATP + cytidine => ADP + CMP + H+  (mitochondria)
   Genes: UCK1 or UCK2 or UCKL1

103. MAR08446, EC 3.5.4.5
   cytidine + H2O => NH3 + uridine  (nucleus)
   Genes: AICDA Closed in the default model.

104. MAR08461, EC 2.7.4.3
   dCDP + GDP => dCMP + GTP  (cytosol)
   Genes: AK5 Closed in the default model.

105. MAR08473, EC 3.5.4.4
   deoxyadenosine + H2O => deoxyinosine + NH3  (extracellular)
   Genes: ADA

106. MAR08474, EC 3.6.1.5, 3.6.1.6, 3.6.1.42
   ATP + 2 H2O => AMP + 2 H+ + 2 Pi  (extracellular)
   Genes: ENTPD2 or ENTPD1 or ENTPD3 or CANT1 or ENTPD5 or ENTPD8 or ENTPD4 or ENTPD6 Closed in the default model.

107. MAR08477
   ADP + dCMP + H+ <=> ATP + deoxycytidine  (mitochondria)
   Genes: DCK

108. MAR08481
   dADP + dGDP => dATP + dGMP  (mitochondria) Closed in the default model.

109. MAR08482, EC 1.8.1.9
   H+ + NADPH + oxidized thioredoxin => NADP+ + thioredoxin  (mitochondria)
   Genes: TXNRD2 or TXNRD3 or TXNRD1 Closed in the default model.

110. MAR08483, EC 3.6.1.23
   dUTP + H2O => dUMP + H+ + PPi  (nucleus)
   Genes: DUT

111. MAR08485, EC 3.6.1.6
   H2O + UDP => H+ + Pi + UMP  (Golgi apparatus)
   Genes: CANT1 or ENTPD4 or ENTPD6

112. MAR08486, EC 2.4.2.1
   adenosine + Pi <=> adenine + ribose-1-phosphate  (cytosol)
   Genes: PNP

113. MAR08487, EC 3.1.3.5
   H2O + UMP => Pi + uridine  (extracellular)
   Genes: NT5C3A or NT5E Closed in the default model.

114. MAR08488, EC 3.6.1.19
   H2O + XTP => H+ + PPi + xanthosine-5-phosphate  (cytosol)
   Genes: ITPA

115. MAR08489, EC 3.6.1.19
   H2O + ITP => H+ + IMP + PPi  (cytosol)
   Genes: ITPA

116. MAR04640, EC 2.7.4.4, 2.7.4.9
   ATP + dUMP => ADP + dUDP  (mitochondria)
   Genes: DTYMK
   Evidence: PMID 13363863, 13363863

117. MAR06625, EC 2.7.1.21
   ATP + deoxyuridine => ADP + dUMP + H+  (mitochondria)
   Genes: TK2

118. MAR06626, EC 3.1.3.-
   dUMP + H2O => deoxyuridine + Pi  (mitochondria)
   Genes: NT5C or NT5M

Genes: DUT, ITPA, CMPK1, DTYMK, ENTPD1, ENTPD3, ENTPD8, CMPK2, TK1, ADK, DCK, ENTPD2, DNM2, DNM1L, EEF1A2, DNM1, EFL1, EEF1A1, GFM2, EEF2, GFM1, CANT1, TUFM, ENTPD5, ENTPD4, ENTPD6, DNM3, UCK1, UCK2, UCKL1, PAPSS1, PAPSS2, TK2, DCTD, DCTPP1, DGUOK, ADA, UPP2, UPP1, GART, NT5C, NT5M, POLE4, POLE3, POLD1, POLD3, POLD2, POLD4, POLA2, POLA1, POLE2, POLE, REV3L, POLQ, POLB, POLI, RFC5, TENT4A, POLK, POLM, POLN, MYBBP1A, POLG, POLL, POLH, POLG2, POLR3G, POLR3GL, PAPOLA, PAPOLG, TENT2, PAPOLB, TUT7, TUT4, TUT1, POLR2J, POLR3B, POLR2B, POLR3E, POLR1H, POLR1A, POLR2E, POLRMT, POLR2F, POLR3H, POLR2C, POLR2I, MTPAP, POLR1B, POLR3F, POLR1E, POLR2D, POLR2K, POLR3A, POLR3K, POLR2H, POLR2G, POLR3D, POLR1C, POLR2L, POLR2A, POLR3C, POLR1D, RAD1, RAD9A, ATRIP, TREX2, TREX1, NT5C2, NT5C1A, NT5C3A, NT5E, NT5C3B, NT5C1B, NT5C1B-RDH14, AK5, AK3, NME1-NME2, NME3, NME4, NME5, NME7, NME6, NME1, NME2, AK9, PDE4A, PDE8A, PDE6C, PDE4C, PDE10A, PDE8B, PDE4D, PDE1A, PDE1B, PDE11A, PDE6A, PDE6B, IL18BP, PDE5A, PDE6H, PDE3B, PDE1C, PDE6D, PDE9A, PDE7B, PDE3A, PDE4B, PDE6G, PDE2A, PDE7A, NUDT5, ADPRM, NUDT9, AICDA, TXNRD2, TXNRD3, TXNRD1, PNP

Subsystem: Nucleotide metabolism